A KEGG organism pathway
Organism: Gossypium raimondii (Eukaryotes > Plants > Eudicots > Mallow family)
Projected from a reference pathway through KEGG orthologs, so not all of it need apply to this organism.

[Reactions]
trans-Cinnamate => 4-Coumarate. trans-Cinnamate + [Reduced NADPH---hemoprotein reductase] + Oxygen <=> 4-Coumarate + [Oxidized NADPH---hemoprotein reductase] + H2O (R02253, EC 1.14.14.91). Catalysed by trans-cinnamate 4-monooxygenase: 105776145, 105782529.
6-Hydroxyhexanoic acid => Adipate semialdehyde. 6-Hydroxyhexanoic acid + NADP+ <=> Adipate semialdehyde + NADPH + H+ (R05231, EC 1.1.1.2). Catalysed by alcohol dehydrogenase (NADP+): 105761840, 105764409, 105779420, 105779421, 105779422, 105779423, 105782346, 105785113, 105789859, 105794302, 105799827.
1-Hydroxymethylnaphthalene => 1-Naphthaldehyde. 1-Hydroxymethylnaphthalene + NAD+ <=> 1-Naphthaldehyde + NADH + H+ (R06917, EC 1.1.1.1). Catalysed by S-(hydroxymethyl)glutathione dehydrogenase / alcohol dehydrogenase: 105765953, 105771659, 105774009, 105775662, 105783931, 105787974, 105792028, 105798571.
(2-Naphthyl)methanol => 2-Naphthaldehyde. (2-Naphthyl)methanol + NAD+ <=> 2-Naphthaldehyde + NADH + H+ (R06927, EC 1.1.1.1). Catalysed by S-(hydroxymethyl)glutathione dehydrogenase / alcohol dehydrogenase: 105765953, 105771659, 105774009, 105775662, 105783931, 105787974, 105792028, 105798571.
Cinnamoyl-CoA => p-Coumaroyl-CoA. Cinnamoyl-CoA + [Reduced NADPH---hemoprotein reductase] + Oxygen <=> p-Coumaroyl-CoA + [Oxidized NADPH---hemoprotein reductase] + H2O (R08815, EC 1.14.14.91). Catalysed by trans-cinnamate 4-monooxygenase: 105776145, 105782529.

The pathway described above: Degradation of aromatic compounds - Gossypium raimondii
KEGG pathway gra01220
Class: Pathway map
